178339.10 (emmamglass/ProbioticsAndWomensHealth): Amino sugar and nucleotide sugar metabolism
Organism: Pauljensenia hongkongensis
5 reactions and 6 genes.
The model file names no subsystems; reactions are grouped by the subsystem or pathway that their identifiers have in BiGG, VMH, KEGG or MetaCyc, so a group may be only a fragment of its pathway.
The model names genes by KEGG entries, such as amy:ADJ76_06050. These are probably homologs, not this organism's own genes.

- NADP + UDP-MurNAc ⇌ UDP-N-acetylglucosamine enolpyruvate + NADPH + H+ in the cytosol. UDP-N-acetylmuramate:NADP+ oxidoreductase (EC 1.1.1.158, 1.3.1.98), encoded by amy:ADJ76_06050.
- UDP-MurNAc + NAD ⇌ NADH + H+ + UDP-N-acetylglucosamine enolpyruvate in the cytosol. UDP-N-acetylmuramate:NADP+ oxidoreductase (EC 1.1.1.158, 1.3.1.98), encoded by amy:ADJ76_06050.
- UDP-N-acetylglucosamine + Phosphoenolpyruvate → UDP-N-acetylglucosamine enolpyruvate + Phosphate in the cytosol. Phosphoenolpyruvate:Udp-N-Acetyl-D-Glucosamine 1-Carboxyvinyl-Transferase (EC 2.5.1.7), encoded by bcv:Bcav_3260 or aru:ASPU41_04400 or soo:FBF35_03805.
- D-Glucosamine phosphate ⇌ D-Glucosamine1-phosphate in the cytosol. Phosphoglucosamine Mutase (EC 5.4.2.10), encoded by soo:FBF35_08580.
- N-Acetyl-D-glucosamine 6-phosphate ⇌ N-Acetylmannosamine 6-phosphate in the cytosol. N-Acetyl-D-glucosamine 6-phosphate 2-epimerase (EC 5.1.3.9), encoded by soo:FBF35_02130.

Genes: amy:ADJ76_06050, bcv:Bcav_3260, aru:ASPU41_04400, soo:FBF35_03805, soo:FBF35_08580, soo:FBF35_02130